One subsystem of Path2Models BMID000000141662, a genome-scale metabolic model of Lactococcus lactis subsp. lactis (strain KF147): 6 reactions and 7 genes.
The model assigns no subsystems; reactions are grouped by the KEGG pathway of their KEGG reaction, so a group may be only a fragment of its pathway. Arrows are two-way because the pipeline did not curate directions.

1. acetyl-CoA:phosphate acetyltransferase, EC 2.3.1.8
   CoA + acetyl phosphate(2-) <-> acetyl-CoA(4-) + phosphate  (intracellular)
   Genes: LLKF_1817

2. 3-Sulfo-L-alanine carboxy-lyase (taurine-forming), EC 4.1.1.-, 4.1.1.15, 4.1.1.29
   H(+) + L-cysteate(1-) <-> CO(2) + taurine  (intracellular)
   Genes: LLKF_1356

3. 3-Sulfino-L-alanine carboxy-lyase, EC 4.1.1.15, 4.1.1.29
   H(+) + 3-sulfino-L-alanine <-> CO(2) + hypotaurine zwitterion  (intracellular)
   Genes: LLKF_1356

4. ATP:acetate phosphotransferase, EC 2.7.2.1, 2.7.2.15
   acetyl phosphate(2-) + ADP <-> acetate + ATP  (intracellular)
   Genes: LLKF_2198 or LLKF_2199

5. L-glutamate:NAD+ oxidoreductase (deaminating), EC 1.4.1.2, 1.4.1.3, 1.4.1.4
   H2O + NAD(+) + L-glutamate <-> H(+) + NADH(2-) + NH4(+) + 2-oxoglutarate  (intracellular)
   Genes: LLKF_1351 or LLKF_1352

6. L-Alanine:NAD+ oxidoreductase (deaminating), EC 1.4.1.1
   H2O + L-alanine zwitterion + NAD(+) <-> H(+) + NADH(2-) + NH4(+) + pyruvate  (intracellular)
   Genes: LLKF_0153

Subsystem: Taurine and hypotaurine metabolism